Transport in Ligilactobacillus salivarius
Subsystem of Lactobacillus salivarius ACS-116-V-Col5a (Tjmoutinho/Lactobacillus), a genome-scale metabolic model of Ligilactobacillus salivarius. It holds 88 reactions and 63 genes.
The model file names no subsystems; reactions are grouped by the subsystem or pathway that their identifiers have in BiGG, VMH, KEGG or MetaCyc, so a group may be only a fragment of its pathway.

1. hydrogenase (ubiquinone-8: 2 protons) (rxn10118_c), EC 1.18.99.1
   2 H+ [cytosol] + H2 [cytosol] + Ubiquinone-8 [cytosol] -> 2 H+ [extracellular] + Ubiquinol-8 [cytosol]
   Genes: 768728_._4_._peg_._1119

2. L-methionine R-oxide transport via ABC system (rxn05614_c)
   H2O [cytosol] + ATP [cytosol] + L-methionine R-oxide [extracellular] -> ADP [cytosol] + Phosphate [cytosol] + H+ [cytosol] + L-methionine R-oxide [cytosol]
   Genes: (768728_._4_._peg_._552 or 768728_._4_._peg_._923) and (768728_._4_._peg_._554 or 768728_._4_._peg_._922)

3. Lead (Pb+2) ABC transporter (rxn10344_c)
   H2O [cytosol] + ATP [cytosol] + Pb [cytosol] -> ADP [cytosol] + Phosphate [cytosol] + H+ [cytosol] + Pb [extracellular]
   Genes: 768728_._4_._peg_._1647 or 768728_._4_._peg_._1752

4. glycine transport in/out via proton symport (rxn05582_c), EC 2.A.3.1.-
   Glycine [extracellular] + H+ [extracellular] <-> Glycine [cytosol] + H+ [cytosol]
   Genes: 768728_._4_._peg_._1937

5. oligopeptide-transporting ATPase (rxn05542_c), EC 3.6.3.23, 3.A.1.5.-
   H2O [cytosol] + ATP [cytosol] + L-alanylglycine [extracellular] -> ADP [cytosol] + Phosphate [cytosol] + H+ [cytosol] + L-alanylglycine [cytosol]
   Genes: 768728_._4_._peg_._650 or 768728_._4_._peg_._648 or 768728_._4_._peg_._649 or (768728_._4_._peg_._1662 or 768728_._4_._peg_._646 or 768728_._4_._peg_._836)

6. Dipeptide transport via ABC system (ala-thr) (rxn05545_c), EC 3.A.1.5.-
   H2O [cytosol] + ATP [cytosol] + ala-L-Thr-L [extracellular] -> ADP [cytosol] + Phosphate [cytosol] + H+ [cytosol] + ala-L-Thr-L [cytosol]
   Genes: 768728_._4_._peg_._650 or 768728_._4_._peg_._648 or 768728_._4_._peg_._649 or (768728_._4_._peg_._1662 or 768728_._4_._peg_._646 or 768728_._4_._peg_._836)

7. Dipeptide transport via ABC system (ala-glu) (rxn05541_c), EC 3.A.1.5.-
   H2O [cytosol] + ATP [cytosol] + ala-L-glu-L [extracellular] -> ADP [cytosol] + Phosphate [cytosol] + H+ [cytosol] + ala-L-glu-L [cytosol]
   Genes: 768728_._4_._peg_._650 or 768728_._4_._peg_._648 or 768728_._4_._peg_._649 or (768728_._4_._peg_._1662 or 768728_._4_._peg_._646 or 768728_._4_._peg_._836)

8. salicin transport via PEP:Pyr PTS (rxn05647_c)
   Phosphoenolpyruvate [cytosol] + Salicin [extracellular] <-> Pyruvate [cytosol] + Salicin-6P [cytosol]
   Genes: 768728_._4_._peg_._1740 and 768728_._4_._peg_._265 and 768728_._4_._peg_._265 and 768728_._4_._peg_._265

9. D-glucosamine transport via PEP:Pyr PTS (rxn05569_c)
   Phosphoenolpyruvate [cytosol] + GLUM [extracellular] <-> Pyruvate [cytosol] + D-Glucosamine phosphate [cytosol]
   Genes: 768728_._4_._peg_._1740

10. D-fructose transport via PEP:Pyr PTS (rxn05560_c)
   Phosphoenolpyruvate [cytosol] + D-Fructose [extracellular] <-> Pyruvate [cytosol] + D-fructose-1-phosphate [cytosol]
   Genes: 768728_._4_._peg_._1740 and 768728_._4_._peg_._904 and 768728_._4_._peg_._904 and 768728_._4_._peg_._904

11. mannitol transport via PEP:Pyr PTS (rxn05617_c)
   Phosphoenolpyruvate [cytosol] + D-Mannitol [extracellular] <-> Pyruvate [cytosol] + D-mannitol-1-phosphate [cytosol]
   Genes: 768728_._4_._peg_._1740 and 768728_._4_._peg_._1802 and 768728_._4_._peg_._1803 and 768728_._4_._peg_._1803

12. maltose transport via PEP:Pyr PTS (rxn05607_c)
   Phosphoenolpyruvate [cytosol] + Maltose [extracellular] <-> Pyruvate [cytosol] + maltose-6-phosphate [cytosol]
   Genes: 768728_._4_._peg_._1740

13. sucrose transport via PEP:Pyr PTS (rxn05655_c)
   Phosphoenolpyruvate [cytosol] + Sucrose [extracellular] <-> Pyruvate [cytosol] + 6-Phosphosucrose [cytosol]
   Genes: 768728_._4_._peg_._1740 and 768728_._4_._peg_._233 and 768728_._4_._peg_._233

14. Galactitol transport via PEP:Pyr PTS (rxn05567_c)
   Phosphoenolpyruvate [cytosol] + Dulcose [extracellular] <-> Pyruvate [cytosol] + Galactitol 1-phosphate [cytosol]
   Genes: (768728_._4_._peg_._1227 or 768728_._4_._peg_._1442 or 768728_._4_._peg_._1443) and 768728_._4_._peg_._1224 and 768728_._4_._peg_._1225 and 768728_._4_._peg_._1740

15. N-Acetyl-D-glucosamine transport via PEP:Pyr PTS (rxn05485_c)
   Phosphoenolpyruvate [cytosol] + N-Acetyl-D-glucosamine [extracellular] <-> Pyruvate [cytosol] + N-Acetyl-D-glucosamine 6-phosphate [cytosol]
   Genes: 768728_._4_._peg_._1740

16. arbutin transport via PEP:Pyr PTS (rxn05501_c)
   Phosphoenolpyruvate [cytosol] + Ursin [extracellular] <-> Pyruvate [cytosol] + Arbutin-6P [cytosol]
   Genes: 768728_._4_._peg_._1740 and 768728_._4_._peg_._265 and 768728_._4_._peg_._265 and 768728_._4_._peg_._265

17. D-sorbitol transport via PEP:Pyr PTS (rxn10184_c)
   Phosphoenolpyruvate [cytosol] + Sorbitol [extracellular] <-> Pyruvate [cytosol] + Sorbitol 6-phosphate [cytosol]
   Genes: (768728_._4_._peg_._1886 or 768728_._4_._peg_._842) and 768728_._4_._peg_._1740 and 768728_._4_._peg_._844

18. D-mannose transport via PEP:Pyr PTS (rxn05610_c)
   Phosphoenolpyruvate [cytosol] + D-Mannose [extracellular] <-> Pyruvate [cytosol] + D-mannose-6-phosphate [cytosol]
   Genes: (768728_._4_._peg_._201 or 768728_._4_._peg_._382) or ((768728_._4_._peg_._202 or 768728_._4_._peg_._381) and (768728_._4_._peg_._203 or 768728_._4_._peg_._3 or 768728_._4_._peg_._380) and (768728_._4_._peg_._203 or 768728_._4_._peg_._380) and 768728_._4_._peg_._1740)

19. D-glucose transport via PEP:Pyr PTS (rxn05226_c)
   D-Glucose [extracellular] + Phosphoenolpyruvate [cytosol] <-> Pyruvate [cytosol] + D-glucose-6-phosphate [cytosol]
   Genes: 768728_._4_._peg_._1740

20. trehalose transport via PEP:Pyr PTS (rxn02005_c)
   Phosphoenolpyruvate [cytosol] + TRHL [extracellular] <-> Pyruvate [cytosol] + Trehalose 6-phosphate [cytosol]
   Genes: 768728_._4_._peg_._1210 and 768728_._4_._peg_._1210 and 768728_._4_._peg_._1740

21. cellobiose transport via PEP:Pyr PTS (rxn05518_c)
   Phosphoenolpyruvate [cytosol] + CELB [extracellular] <-> Pyruvate [cytosol] + cellobiose 6-phoshate [cytosol]
   Genes: 768728_._4_._peg_._1964

22. Cadmium-translocating P-type ATPase (rxn05516_c), EC 3.6.3.3, 3.6.3.46, 3.A.3.-.-
   H2O [cytosol] + ATP [cytosol] + Cd2+ [cytosol] -> ADP [cytosol] + Phosphate [cytosol] + H+ [cytosol] + Cd2+ [extracellular]
   Genes: 768728_._4_._peg_._1647 or 768728_._4_._peg_._1752

23. H2Ot5 (rxn05319_c)
   H2O [cytosol] -> H2O [extracellular]

24. Na+/glutamate symport (rxn05298_c)
   L-Glutamate [extracellular] + Na+ [extracellular] <-> L-Glutamate [cytosol] + Na+ [cytosol]
   Genes: 768728_._4_._peg_._2014

25. glycerol-3-phosphate transport in via proton symport (rxn05578_c)
   H+ [extracellular] + Glycerol-3-phosphate [extracellular] <-> H+ [cytosol] + Glycerol-3-phosphate [cytosol]
   Genes: 768728_._4_._peg_._686

26. oligopeptide-transporting ATPase (rxn05539_c), EC 3.6.3.23, 3.A.1.5.-
   H2O [cytosol] + ATP [cytosol] + Cys-Gly [extracellular] -> ADP [cytosol] + Phosphate [cytosol] + H+ [cytosol] + Cys-Gly [cytosol]
   Genes: 768728_._4_._peg_._650 or 768728_._4_._peg_._648 or 768728_._4_._peg_._649 or (768728_._4_._peg_._1662 or 768728_._4_._peg_._646 or 768728_._4_._peg_._836)

27. Ammonia transport via diffusion (rxn05466_c)
   NH3 [extracellular] <-> NH3 [cytosol]
   Genes: 768728_._4_._peg_._391

28. oligopeptide-transporting ATPase (rxn05535_c), EC 3.6.3.23, 3.A.1.5.-
   H2O [cytosol] + ATP [cytosol] + Gly-Met [extracellular] -> ADP [cytosol] + Phosphate [cytosol] + H+ [cytosol] + Gly-Met [cytosol]
   Genes: 768728_._4_._peg_._650 or 768728_._4_._peg_._648 or 768728_._4_._peg_._649 or (768728_._4_._peg_._1662 or 768728_._4_._peg_._646 or 768728_._4_._peg_._836)

29. phosphate-transporting ATPase (rxn05145_c), EC 3.6.3.27, 3.A.1.7.-, 7.3.2.1
   H2O [cytosol] + ATP [cytosol] + Phosphate [extracellular] <-> ADP [cytosol] + 2 Phosphate [cytosol] + H+ [cytosol]
   Genes: (768728_._4_._peg_._793 or 768728_._4_._peg_._794) and 768728_._4_._peg_._790 and 768728_._4_._peg_._791 and 768728_._4_._peg_._792

30. nonpolar-amino-acid-transporting ATPase (rxn05219_c), EC 3.6.3.22
   H2O [cytosol] + ATP [cytosol] + L-Methionine [extracellular] -> ADP [cytosol] + Phosphate [cytosol] + L-Methionine [cytosol] + H+ [cytosol]
   Genes: (768728_._4_._peg_._552 or 768728_._4_._peg_._923) and (768728_._4_._peg_._554 or 768728_._4_._peg_._922)

31. cytochrome oxidase bo3 (ubiquinol-8: 2.5 protons) (rxn10113_c)
   0.5 O2 [cytosol] + 2.5 H+ [cytosol] + Ubiquinol-8 [cytosol] -> H2O [cytosol] + 2.5 H+ [extracellular] + Ubiquinone-8 [cytosol]
   Genes: 768728_._4_._peg_._1119 and 768728_._4_._peg_._1120

32. zinc transport via ABC system (rxn05150_c), EC 3.A.1.15.-, 7.2.2.s
   H2O [cytosol] + ATP [cytosol] + Zn2+ [extracellular] -> ADP [cytosol] + Phosphate [cytosol] + Zn2+ [cytosol] + H+ [cytosol]
   Genes: 768728_._4_._peg_._1771

33. oligopeptide-transporting ATPase (rxn05533_c), EC 3.6.3.23, 3.A.1.5.-
   H2O [cytosol] + ATP [cytosol] + ala-L-asp-L [extracellular] -> ADP [cytosol] + Phosphate [cytosol] + H+ [cytosol] + ala-L-asp-L [cytosol]
   Genes: 768728_._4_._peg_._650 or 768728_._4_._peg_._648 or 768728_._4_._peg_._649 or (768728_._4_._peg_._1662 or 768728_._4_._peg_._646 or 768728_._4_._peg_._836)

34. Gly-Phe ABC transporters (rxn12850_c), EC 3.A.1.5.-
   H2O [cytosol] + ATP [cytosol] + Gly-Phe [extracellular] -> ADP [cytosol] + Phosphate [cytosol] + H+ [cytosol] + Gly-Phe [cytosol]
   Genes: 768728_._4_._peg_._650 or 768728_._4_._peg_._648 or 768728_._4_._peg_._649 or (768728_._4_._peg_._1662 or 768728_._4_._peg_._646 or 768728_._4_._peg_._836)

35. D-serine transport via proton symport (rxn05649_c), EC 2.A.3.1.-
   H+ [extracellular] + D-Serine [extracellular] <-> H+ [cytosol] + D-Serine [cytosol]
   Genes: 768728_._4_._peg_._1937

36. SERt2 (rxn05307_c), EC 2.A.42.-.-
   L-Serine [extracellular] + H+ [extracellular] <-> L-Serine [cytosol] + H+ [cytosol]
   Genes: 768728_._4_._peg_._1937

37. D-methionine transport via ABC system (rxn05183_c), EC 7.4.2.j
   H2O [cytosol] + ATP [cytosol] + D-Methionine [extracellular] -> ADP [cytosol] + Phosphate [cytosol] + H+ [cytosol] + D-Methionine [cytosol]
   Genes: (768728_._4_._peg_._552 or 768728_._4_._peg_._923) and (768728_._4_._peg_._554 or 768728_._4_._peg_._922)

38. Gly-Cys ABC transporters (rxn12848_c), EC 3.A.1.5.-
   H2O [cytosol] + ATP [cytosol] + Gly-Cys [extracellular] -> ADP [cytosol] + Phosphate [cytosol] + H+ [cytosol] + Gly-Cys [cytosol]
   Genes: 768728_._4_._peg_._650 or 768728_._4_._peg_._648 or 768728_._4_._peg_._649 or (768728_._4_._peg_._1662 or 768728_._4_._peg_._646 or 768728_._4_._peg_._836)

39. Xanthine ion-coupled transport (rxn05202_c), EC 2.A.40.-.-
   H+ [extracellular] + XAN [extracellular] <-> H+ [cytosol] + XAN [cytosol]
   Genes: 768728_._4_._peg_._867

40. oligopeptide-transporting ATPase (rxn05547_c), EC 3.6.3.23, 3.A.1.5.-
   H2O [cytosol] + ATP [cytosol] + Gly-Gln [extracellular] -> ADP [cytosol] + Phosphate [cytosol] + H+ [cytosol] + Gly-Gln [cytosol]
   Genes: 768728_._4_._peg_._650 or 768728_._4_._peg_._648 or 768728_._4_._peg_._649 or (768728_._4_._peg_._1662 or 768728_._4_._peg_._646 or 768728_._4_._peg_._836)

41. riboflavin transport in via proton symport (rxn05645_c)
   H+ [extracellular] + Riboflavin [extracellular] <-> H+ [cytosol] + Riboflavin [cytosol]
   Genes: 768728_._4_._peg_._137

42. D-alanine transport via proton symport (rxn05494_c), EC 2.A.3.1.-
   H+ [extracellular] + D-Alanine [extracellular] <-> H+ [cytosol] + D-Alanine [cytosol]
   Genes: 768728_._4_._peg_._1937 or 768728_._4_._peg_._1937

43. Na+/malate symporter (rxn05207_c)
   L-Malate [extracellular] + Na+ [extracellular] <-> L-Malate [cytosol] + Na+ [cytosol]
   Genes: 768728_._4_._peg_._1364

44. Maltose permease MAL31 (rxn05605_c), EC 2.A.56.-.-
   H+ [extracellular] + L-Malate [extracellular] <-> H+ [cytosol] + L-Malate [cytosol]
   Genes: 768728_._4_._peg_._1364

45. L-lysine reversible transport via proton symport (rxn09674_c)
   L-Lysine [extracellular] + H+ [extracellular] <-> L-Lysine [cytosol] + H+ [cytosol]
   Genes: 768728_._4_._peg_._467

46. Gly-Try ABC transporters (rxn12851_c), EC 3.A.1.5.-
   H2O [cytosol] + ATP [cytosol] + Gly-Tyr [extracellular] -> ADP [cytosol] + Phosphate [cytosol] + H+ [cytosol] + Gly-Tyr [cytosol]
   Genes: 768728_._4_._peg_._650 or 768728_._4_._peg_._648 or 768728_._4_._peg_._649 or (768728_._4_._peg_._1662 or 768728_._4_._peg_._646 or 768728_._4_._peg_._836)

47. ATP phosphohydrolase (ferric-ion-transporting) (rxn05195_c), EC 3.6.3.30, 7.2.2.e
   H2O [cytosol] + ATP [cytosol] + fe3 [extracellular] -> ADP [cytosol] + Phosphate [cytosol] + H+ [cytosol] + fe3 [cytosol]

48. Proton sodium antiport (rxn05209_c)
   H+ [cytosol] + Na+ [extracellular] <-> H+ [extracellular] + Na+ [cytosol]
   Genes: 768728_._4_._peg_._189 or 768728_._4_._peg_._1811 or (768728_._4_._peg_._1514 and 768728_._4_._peg_._1811)

49. manganese transport in via proton symport (rxn05618_c), EC 2.A.55.-.-
   Mn2+ [extracellular] + H+ [extracellular] -> Mn2+ [cytosol] + H+ [cytosol]
   Genes: 768728_._4_._peg_._1660

50. cobalt transport in/out via permease (no H+) (rxn10474_c)
   Co2+ [cytosol] <-> Co2+ [extracellular]
   Genes: 768728_._4_._peg_._1871

51. L-methionine S-oxide transport via ABC system (rxn05613_c)
   H2O [cytosol] + ATP [cytosol] + L-Methionine S-oxide [extracellular] -> ADP [cytosol] + Phosphate [cytosol] + H+ [cytosol] + L-Methionine S-oxide [cytosol]
   Genes: (768728_._4_._peg_._552 or 768728_._4_._peg_._923) and (768728_._4_._peg_._554 or 768728_._4_._peg_._922)

52. chlorideion transport out via diffusion (rxn10473_c)
   Cl- [cytosol] <-> Cl- [extracellular]
   Genes: 768728_._4_._peg_._837

53. Transport of a-ketoglutarate, extracellular (rxn05493_c), EC 2.A.1.6.-
   2-Oxoglutarate [extracellular] + H+ [extracellular] <-> 2-Oxoglutarate [cytosol] + H+ [cytosol]
   Genes: 768728_._4_._peg_._1364

54. Mercury (Hg+2) ABC transporter (rxn10343_c)
   H2O [cytosol] + ATP [cytosol] + Hg2+ [cytosol] -> ADP [cytosol] + Phosphate [cytosol] + H+ [cytosol] + Hg2+ [extracellular]
   Genes: 768728_._4_._peg_._1647 or 768728_._4_._peg_._1752

55. oligopeptide-transporting ATPase (rxn05544_c), EC 3.6.3.23, 3.A.1.5.-
   H2O [cytosol] + ATP [cytosol] + Ala-Leu [extracellular] -> ADP [cytosol] + Phosphate [cytosol] + H+ [cytosol] + Ala-Leu [cytosol]
   Genes: 768728_._4_._peg_._650 or 768728_._4_._peg_._648 or 768728_._4_._peg_._649 or (768728_._4_._peg_._1662 or 768728_._4_._peg_._646 or 768728_._4_._peg_._836)

56. oligopeptide-transporting ATPase (rxn05537_c), EC 3.6.3.23
   H2O [cytosol] + ATP [cytosol] + gly-asp-L [extracellular] -> ADP [cytosol] + Phosphate [cytosol] + H+ [cytosol] + gly-asp-L [cytosol]
   Genes: 768728_._4_._peg_._650 or 768728_._4_._peg_._648 or 768728_._4_._peg_._649 or (768728_._4_._peg_._1662 or 768728_._4_._peg_._646 or 768728_._4_._peg_._836)

57. cytochrome oxidase bd (menaquinol-8: 2 protons) (rxn10806_c)
   0.5 O2 [cytosol] + 2 H+ [cytosol] + Menaquinol 8 [cytosol] -> H2O [cytosol] + 2 H+ [extracellular] + Menaquinone 8 [cytosol]
   Genes: 768728_._4_._peg_._1119 or 768728_._4_._peg_._1120

58. Hypoxanthine ion-coupled transport (rxn05201_c)
   H+ [extracellular] + HYXN [extracellular] <-> H+ [cytosol] + HYXN [cytosol]
   Genes: 768728_._4_._peg_._1702

59. Dipeptide transport via ABC system (gly-pro-L) (rxn05538_c), EC 3.A.1.5.-
   H2O [cytosol] + ATP [cytosol] + gly-pro-L [extracellular] -> ADP [cytosol] + Phosphate [cytosol] + H+ [cytosol] + gly-pro-L [cytosol]
   Genes: 768728_._4_._peg_._650 or 768728_._4_._peg_._648 or 768728_._4_._peg_._649 or (768728_._4_._peg_._1662 or 768728_._4_._peg_._646 or 768728_._4_._peg_._836)

60. Gly-Leu ABC transporters (rxn12849_c), EC 3.A.1.5.-
   H2O [cytosol] + ATP [cytosol] + Gly-Leu [extracellular] -> ADP [cytosol] + Phosphate [cytosol] + H+ [cytosol] + Gly-Leu [cytosol]
   Genes: 768728_._4_._peg_._650 or 768728_._4_._peg_._648 or 768728_._4_._peg_._649 or (768728_._4_._peg_._1662 or 768728_._4_._peg_._646 or 768728_._4_._peg_._836)

61. Biotin ABC transporter (rxn05223_c)
   H2O [cytosol] + ATP [cytosol] + BIOT [extracellular] -> ADP [cytosol] + Phosphate [cytosol] + H+ [cytosol] + BIOT [cytosol]
   Genes: 768728_._4_._peg_._225

62. O2 transport via diffusion (rxn05468_c)
   O2 [extracellular] <-> O2 [cytosol]

63. Dipeptide transport via ABC system (gly-glu) (rxn05534_c)
   H2O [cytosol] + ATP [cytosol] + gly-glu-L [extracellular] -> ADP [cytosol] + Phosphate [cytosol] + H+ [cytosol] + gly-glu-L [cytosol]
   Genes: 768728_._4_._peg_._650 or 768728_._4_._peg_._648 or 768728_._4_._peg_._649 or (768728_._4_._peg_._1662 or 768728_._4_._peg_._646 or 768728_._4_._peg_._836)

64. oligopeptide-transporting ATPase (rxn05540_c), EC 3.6.3.23, 3.A.1.5.-
   H2O [cytosol] + ATP [cytosol] + Ala-Gln [extracellular] -> ADP [cytosol] + Phosphate [cytosol] + H+ [cytosol] + Ala-Gln [cytosol]
   Genes: 768728_._4_._peg_._650 or 768728_._4_._peg_._648 or 768728_._4_._peg_._649 or (768728_._4_._peg_._1662 or 768728_._4_._peg_._646 or 768728_._4_._peg_._836)

65. Uracil permease (rxn05197_c), EC 2.A.40.-.-
   H+ [extracellular] + Uracil [extracellular] <-> H+ [cytosol] + Uracil [cytosol]
   Genes: 768728_._4_._peg_._1841

66. Dipeptide transport via ABC system (met-ala) (rxn05536_c), EC 3.A.1.5.-
   H2O [cytosol] + ATP [cytosol] + met-L-ala-L [extracellular] -> ADP [cytosol] + Phosphate [cytosol] + H+ [cytosol] + met-L-ala-L [cytosol]
   Genes: 768728_._4_._peg_._650 or 768728_._4_._peg_._648 or 768728_._4_._peg_._649 or (768728_._4_._peg_._1662 or 768728_._4_._peg_._646 or 768728_._4_._peg_._836)

67. Dipeptide transport via ABC system (gly-asn) (rxn05546_c), EC 3.A.1.5.-
   H2O [cytosol] + ATP [cytosol] + gly-asn-L [extracellular] -> ADP [cytosol] + Phosphate [cytosol] + H+ [cytosol] + gly-asn-L [cytosol]
   Genes: 768728_._4_._peg_._650 or 768728_._4_._peg_._648 or 768728_._4_._peg_._649 or (768728_._4_._peg_._1662 or 768728_._4_._peg_._646 or 768728_._4_._peg_._836)

68. Potassium uptake (rxn05206_c), EC 1.A.1.-.-
   K+ [extracellular] <-> K+ [cytosol]
   Genes: 768728_._4_._peg_._1269

69. oligopeptide-transporting ATPase (rxn05543_c), EC 3.6.3.23, 3.A.1.5.-
   H2O [cytosol] + ATP [cytosol] + Ala-His [extracellular] -> ADP [cytosol] + Phosphate [cytosol] + H+ [cytosol] + Ala-His [cytosol]
   Genes: 768728_._4_._peg_._650 or 768728_._4_._peg_._648 or 768728_._4_._peg_._649 or (768728_._4_._peg_._1662 or 768728_._4_._peg_._646 or 768728_._4_._peg_._836)

70. CO2 transporter via diffusion (rxn05467_c)
   CO2 [extracellular] <-> CO2 [cytosol]

71. spermidine transport via ABC system (rxn05175_c), EC 3.6.3.31
   H2O [cytosol] + ATP [cytosol] + Spermidine [extracellular] -> ADP [cytosol] + Phosphate [cytosol] + H+ [cytosol] + Spermidine [cytosol]

72. thiamine transport via ABC system (rxn05177_c), EC 7.6.2.p
   H2O [cytosol] + ATP [cytosol] + Thiamin [extracellular] -> ADP [cytosol] + Phosphate [cytosol] + H+ [cytosol] + Thiamin [cytosol]

73. NMN permease (rxn10181_c)
   Nicotinamide ribonucleotide [extracellular] -> Nicotinamide ribonucleotide [cytosol]

74. calcium transport in/out via proton antiporter (rxn05514_c), EC 2.A.19.-.-
   Ca2+ [extracellular] + H+ [cytosol] -> Ca2+ [cytosol] + H+ [extracellular]

75. Heme transport via ABC system (rxn05148_c)
   H2O [cytosol] + ATP [cytosol] + Heme [extracellular] -> ADP [cytosol] + Phosphate [cytosol] + Heme [cytosol] + H+ [cytosol]

76. Menaquinone transport (rxn12664_c)
   Menaquinone 7 [extracellular] -> Menaquinone 7 [cytosol]

77. Pantothenate sodium symporter (rxn10180_c)
   PAN [extracellular] + Na+ [extracellular] -> PAN [cytosol] + Na+ [cytosol]

78. L-tryptophan transport in via proton symport (rxn05663_c), EC 2.A.3.1.-
   L-Tryptophan [extracellular] + H+ [extracellular] -> L-Tryptophan [cytosol] + H+ [cytosol]

79. Octadecanoate transport via proton symport (rxn10161_c)
   H+ [extracellular] + ocdca [extracellular] -> H+ [cytosol] + ocdca [cytosol]

80. folate transport via proton simport (rxn05255_c)
   H+ [extracellular] + Folate [extracellular] -> H+ [cytosol] + Folate [cytosol]

81. nonpolar-amino-acid-transporting ATPase (rxn05179_c), EC 3.6.3.22
   H2O [cytosol] + ATP [cytosol] + L-Isoleucine [extracellular] -> ADP [cytosol] + Phosphate [cytosol] + H+ [cytosol] + L-Isoleucine [cytosol]

82. nonpolar-amino-acid-transporting ATPase (rxn05168_c), EC 3.6.3.22
   H2O [cytosol] + ATP [cytosol] + L-Valine [extracellular] -> ADP [cytosol] + Phosphate [cytosol] + H+ [cytosol] + L-Valine [cytosol]

83. sulfate transport in via proton symport (rxn05651_c), EC 2.A.53.-.-
   Sulfate [extracellular] + H+ [extracellular] -> Sulfate [cytosol] + H+ [cytosol]

84. ATP-dependent permease AUS1 (rxn12860_c)
   Lanosterol [extracellular] -> Lanosterol [cytosol]

85. Copper transport via ABC system (rxn10481_c)
   H2O [cytosol] + ATP [cytosol] + Cu2+ [extracellular] -> ADP [cytosol] + Phosphate [cytosol] + Cu2+ [cytosol] + H+ [cytosol]
   Genes: 768728_._4_._peg_._1075 or 768728_._4_._peg_._1647 or 768728_._4_._peg_._1752 or 768728_._4_._peg_._641

86. Copper-transporting ATPase (rxn05528_c), EC 3.6.3.-, 3.6.3.4, 3.A.3.-.-
   H2O [cytosol] + ATP [cytosol] + Cu2+ [cytosol] -> ADP [cytosol] + Phosphate [cytosol] + Cu2+ [extracellular] + H+ [cytosol]
   Genes: 768728_._4_._peg_._1075 or 768728_._4_._peg_._1647 or 768728_._4_._peg_._1752 or 768728_._4_._peg_._641

87. Mg2+-importing ATPase (rxn10571_c), EC 3.6.3.2, 7.2.2.m
   H2O [cytosol] + ATP [cytosol] + Mg [extracellular] -> ADP [cytosol] + Phosphate [cytosol] + H+ [cytosol] + Mg [cytosol]

88. magnesium transport in/out via permease (no H+) (rxn05616_c), EC 1.A.35.-.-
   Mg [cytosol] <-> Mg [extracellular]
   Genes: 768728_._4_._peg_._1871